One subsystem of F_nucleatum_subsp_animalis (behzadk/ParaGEM), a genome-scale metabolic model of an organism or community that the file does not name: 7 reactions and 10 genes.
The model file names no subsystems; reactions are grouped by the subsystem or pathway that their identifiers have in BiGG, VMH, KEGG or MetaCyc, so a group may be only a fragment of its pathway.

- L-Alanine ⇌ D-Alanine in the cytosol. Alanine racemase (EC 5.1.1.1), encoded by EGQ79868_1 or EGQ80609_1 or EGQ80610_1.
- 2-Oxoglutarate + L-Alanine ⇌ L-Glutamate + Pyruvate in the cytosol. L-alanine transaminase (EC 2.6.1.2), encoded by EGQ78798_1.
- 2-Oxoglutarate + L-Aspartate ⇌ L-Glutamate + Oxaloacetate in the cytosol. Aspartate transaminase (EC 2.6.1.1), encoded by EGQ77350_1 or EGQ78798_1 or EGQ80308_1 or EGQ80309_1.
- L-Alanine + Oxaloacetate ⇌ L-Aspartate + Pyruvate in the cytosol. E L-alanine-alpha-keto acid aminotransferase (EC 2.6.1.12), encoded by EGQ80048_1.
- L-Aspartate + ATP + Ammonium → AMP + L-Asparagine + H+ + Diphosphate in the cytosol. Asparagine synthetase (EC 6.3.1.1), encoded by EGQ79525_1.
- L-Asparagine + H2O → L-Aspartate + Ammonium in the cytosol. L-asparaginase (EC 3.5.1.38), encoded by EGQ79204_1.
- L-Asparagine + H2O → L-Aspartate + Ammonium in the periplasm. L-asparaginase (EC 3.5.1.38), encoded by EGQ79204_1.

Genes: EGQ79868_1, EGQ80609_1, EGQ80610_1, EGQ78798_1, EGQ79204_1, EGQ79525_1, EGQ77350_1, EGQ80308_1, EGQ80309_1, EGQ80048_1

Subsystem: Alanine and Aspartate Metabolism